Arginine and proline metabolism - Corynebacterium sp. Z-1
KEGG pathway core00330
Organism: Corynebacterium sp. Z-1 (Prokaryotes > Bacteria > Actinomycetota > Corynebacterium)
Genes are placed on KEGG's reference pathway by orthology. The organism may not use every step.
Only part of this genome's gene assignments is listed here.
Class: Metabolism > Amino acid metabolism

Proline biosynthesis, glutamate => proline (module M00015, complete in this genome)
1. L-Glutamate => L-Glutamyl 5-phosphate. ATP + L-Glutamate <=> ADP + L-Glutamyl 5-phosphate (R00239, EC 2.7.2.11). Catalysed by glutamate 5-kinase: proB (RIU96_11060).
2. L-Glutamyl 5-phosphate => L-Glutamate 5-semialdehyde. Reaction R03313.
3. L-Glutamate 5-semialdehyde <=> (S)-1-Pyrroline-5-carboxylate. L-Glutamate 5-semialdehyde <=> (S)-1-Pyrroline-5-carboxylate + H2O (R03314). Non-enzymatic.
4. (S)-1-Pyrroline-5-carboxylate <=> L-Proline. L-Proline + NADP+ <=> (S)-1-Pyrroline-5-carboxylate + NADPH + H+ (R01251, EC 1.5.1.2). Catalysed by pyrroline-5-carboxylate reductase: proC (RIU96_03705).

Further reactions
(S)-1-Pyrroline-5-carboxylate <=> L-Proline. L-Proline + NAD+ <=> (S)-1-Pyrroline-5-carboxylate + NADH + H+ (R01248, EC 1.5.1.2). Catalysed by pyrroline-5-carboxylate reductase: proC.
L-1-Pyrroline-3-hydroxy-5-carboxylate => Hydroxyproline. Hydroxyproline + NAD+ <=> L-1-Pyrroline-3-hydroxy-5-carboxylate + NADH + H+ (R03291, EC 1.5.1.2). Catalysed by pyrroline-5-carboxylate reductase: proC.
L-1-Pyrroline-3-hydroxy-5-carboxylate => Hydroxyproline. Hydroxyproline + NADP+ <=> L-1-Pyrroline-3-hydroxy-5-carboxylate + NADPH + H+ (R03293, EC 1.5.1.2). Catalysed by pyrroline-5-carboxylate reductase: proC.

Modules complete in this genome
Proline biosynthesis, glutamate => proline (M00015)
